One subsystem of EMBL GEMs Micromonospora aurantiaca ATCC 27029, a genome-scale metabolic model of Micromonospora aurantiaca ATCC 27029: 9 reactions and 18 genes.
The model file names no subsystems; reactions are grouped by the subsystem or pathway that their identifiers have in BiGG, VMH, KEGG or MetaCyc, so a group may be only a fragment of its pathway.

1. Alanyl aminopeptidase (cys-gly), EC 3.4.13.18
   Cys-Gly + H2O → L-Cysteine + Glycine  (cytosol)
   Genes: WP_013283867.1 or WP_013287728.1 or WP_013288052.1

2. Cysteine Desulfhydrase, EC 4.4.1.8
   L-Cysteine + H2O → Hydrogen sulfide + Ammonium + Pyruvate  (cytosol)
   Genes: WP_013287524.1

3. Cysteine synthase, EC 2.5.1.65
   O-Acetyl-L-serine + Hydrogen sulfide → Acetate + L-Cysteine + H+  (cytosol)
   Genes: WP_013283558.1 or WP_013284359.1

4. Sulfate adenyltransferase, EC 2.7.7.4
   ATP + GTP + H2O + Sulfate → Adenosine 5'-phosphosulfate + GDP + Phosphate + Diphosphate  (cytosol)
   Genes: WP_013288635.1 or (WP_013283960.1 and WP_013283961.1)

5. Adenylyl-sulfate kinase, EC 2.7.1.25
   Adenosine 5'-phosphosulfate + ATP → ADP + H+ + 3'-Phosphoadenylyl sulfate  (cytosol)
   Genes: WP_013286555.1 or WP_013288494.1 or (WP_013283960.1 and WP_013283961.1)

6. Phosphoadenylyl-sulfate reductase (thioredoxin), EC 1.8.4.8
   3'-Phosphoadenylyl sulfate + Reduced thioredoxin → 2 H+ + Adenosine 3',5'-bisphosphate + Sulfite + Oxidized thioredoxin  (cytosol)
   Genes: WP_013288360.1 or WP_013289131.1 or WP_013289375.1

7. 3',5'-bisphosphate nucleotidase, EC 3.1.3.7
   H2O + Adenosine 3',5'-bisphosphate → AMP + Phosphate  (cytosol)
   Genes: WP_013289264.1

8. Phosphoadenylyl-sulfate reductase (glutaredoxin), EC 1.8.4.8
   Glutaredoxin (reduced) + 3'-Phosphoadenylyl sulfate → Glutaredoxin (oxidized) + 2 H+ + Adenosine 3',5'-bisphosphate + Sulfite  (cytosol)
   Genes: WP_013284967.1 or WP_013288407.1

9. Serine O-acetyltransferase, EC 2.3.1.30
   Acetyl-CoA + L-Serine ⇌ O-Acetyl-L-serine + Coenzyme A  (cytosol)
   Genes: WP_030274183.1

Genes: WP_013286555.1, WP_013288494.1, WP_013283960.1, WP_013283961.1, WP_013283867.1, WP_013287728.1, WP_013288052.1, WP_013289264.1, WP_013287524.1, WP_013283558.1, WP_013284359.1, WP_013288360.1, WP_013289131.1, WP_013289375.1, WP_013284967.1, WP_013288407.1, WP_013288635.1, WP_030274183.1

Subsystem: Cysteine Metabolism